Cardiolipin Biosynthesis CL(i-13:0/18:0/i-18:0/a-21:0) (SMP0240136)

Organism: Homo sapiens
Category: Metabolite Pathway / Metabolic

Summary:
Cardiolipin (CL) is an important component of the inner mitochondrial membrane where it constitutes about 20% of the total lipid composition. It is essential for the optimal function of numerous enzymes that are involved in mitochondrial energy metabolism (Wikipedia). Cardiolipin biosynthesis occurs mainly in the mitochondria, but there also exists an alternative synthesis route for CDP-diacylglycerol that takes place in the endoplasmic reticulum. This second route may supplement this pathway. All membrane-localized enzymes are coloured dark green in the image. First, dihydroxyacetone phosphate (or glycerone phosphate) from glycolysis is used by the cytosolic enzyme glycerol-3-phosphate dehydrogenase [NAD(+)] to synthesize sn-glycerol 3-phosphate. Second, the mitochondrial outer membrane enzyme glycerol-3-phosphate acyltransferase esterifies an acyl-group to the sn-1 position of sn-glycerol 3-phosphate to form 1-acyl-sn-glycerol 3-phosphate (lysophosphatidic acid or LPA). Third, the enzyme 1-acyl-sn-glycerol-3-phosphate acyltransferase converts LPA into phosphatidic acid (PA or 1,2-diacyl-sn-glycerol 3-phosphate) by esterifying an acyl-group to the sn-2 position of the glycerol backbone. PA is then transferred to the inner mitochondrial membrane to continue cardiolipin synthesis. Fourth, magnesium-dependent phosphatidate cytidylyltransferase catalyzes the conversion of PA into CDP-diacylglycerol. Fifth, CDP-diacylglycerol--glycerol-3-phosphate 3-phosphatidyltransferase synthesizes phosphatidylglycerophosphate (PGP). Sixth, phosphatidylglycerophosphatase and protein-tyrosine phosphatase dephosphorylates PGP to form phosphatidylglycerol (PG). Last, cardiolipin synthase catalyzes the synthesis of cardiolipin by transferring a phosphatidyl group from a second CDP-diacylglycerol to PG. It requires a divalent metal cation cofactor.

Proteins:
Glycerol-3-phosphate dehydrogenase [NAD(+)], cytoplasmic (GPD1, P21695); 1-Acyl-sn-glycerol-3-phosphate acyltransferase epsilon (AGPAT5, Q9NUQ2); Phosphatidate cytidylyltransferase 2 (CDS2, O95674); CDP-diacylglycerol--glycerol-3-phosphate 3-phosphatidyltransferase, mitochondrial (PGS1, Q32NB8); Phosphatidylglycerophosphatase and protein-tyrosine phosphatase 1 (PTPMT1, Q8WUK0); Cardiolipin synthase (CRLS1, Q9UJA2); Glycerol-3-phosphate acyltransferase

Genes in the diagram:
GPAM

Metabolites:
CDP-DG(i-18:0/a-21:0); Coenzyme A; Cytidine monophosphate; Cytidine triphosphate; Dihydroxyacetone phosphate; Glycerol 3-phosphate; Hydrogen Ion; Isotridecanoyl-CoA; LysoPA(i-13:0/0:0); NAD; NADH; PG(16:0/16:0); Phosphate; Pyrophosphate; Stearoyl-CoA; Water

Reactions among these elements:
1. Dihydroxyacetone phosphate + NADH => Glycerol 3-phosphate + NAD; enzyme: Glycerol-3-phosphate dehydrogenase [NAD(+)], cytoplasmic (GPD1)
2. Isotridecanoyl-CoA + Glycerol 3-phosphate => Coenzyme A + LysoPA(i-13:0/0:0); enzyme: Glycerol-3-phosphate acyltransferase (GPAM)

References:
PMID 16678169, PMID 21173190, PMID 22409430, PMID 16460752, PMID 24549054, PMID 7772607, PMID 14702039, PMID 17974005